One subsystem of Gut microbiome atlas model msp_0674, a genome-scale metabolic model of [Eubacterium] sp. 2789STDY5834909 (metagenomic species pangenome msp_0674): 5 reactions.
The model file names no subsystems; reactions are grouped by the subsystem or pathway that their identifiers have in BiGG, VMH, KEGG or MetaCyc, so a group may be only a fragment of its pathway.

- NAD + CoA + Acetaldehyde → NADH + Acetyl-CoA + H+ in the cytosol. acetaldehyde:NAD+ oxidoreductase (CoA-acetylating) (EC 1.2.1.10), no gene assigned.
- 2-Oxoglutarate + L-Phenylalanine ⇌ L-Glutamate + Phenylpyruvate in the cytosol. L-Phenylalanine:2-oxoglutarate aminotransferase (EC 2.6.1.1, 2.6.1.1, 2.6.1.9, 2.6.1.5, 2.6.1.57, 2.6.1.58, 2.6.1.9), no gene assigned.
- Pyruvate + Acetaldehyde ⇌ 4-Hydroxy-2-oxovalerate in the cytosol. 4-hydroxy-2-oxopentanoate pyruvate-lyase (EC 4.1.3.39), no gene assigned.
- H2O + Hippurate ⇌ Glycine + Benzoate in the cytosol. N-Benzoylglycine amidohydrolase (EC 3.5.1.32), no gene assigned.
- NADH + H+ + (E)-Cinnamate → NAD + Phenylpropanoate in the cytosol. Phenylpropanoate:NAD+ delta2-oxidoreductase (EC 1.3.1.31), no gene assigned.

Subsystem: Phenylalanine metabolism